# Metabolic pathways - Diaphorina citri (Asian citrus psyllid) (part 6 of 8)
KEGG pathway dci01100
Organism: Diaphorina citri (Asian citrus psyllid) (Eukaryotes > Animals > Insects > other Insecta)
Derived from the reference map by orthology, which does not show that the pathway is active here.

## Further reactions
* Deoxyadenosine <=> Deoxyinosine. Deoxyadenosine + H2O <=> Deoxyinosine + Ammonia (R02556, EC 3.5.4.4). Catalysed by adenosine deaminase: 103513765, 103517639.
* Deoxyadenosine <=> Adenine. Deoxyadenosine + Orthophosphate <=> Adenine + 2-Deoxy-D-ribose 1-phosphate (R02557, EC 2.4.2.1). Catalysed by purine-nucleoside phosphorylase: 103510023.
* Sulfite <=> Sulfate. Sulfite + Oxygen + H2O <=> Sulfate + Hydrogen peroxide (R00533, EC 1.8.3.1). Catalysed by sulfite oxidase: shop (103516925).
* Hydrogen sulfide <=> S-Sulfanylglutathione. Hydrogen sulfide + Glutathione + Quinone <=> S-Sulfanylglutathione + Hydroquinone (R11929, EC 1.8.5.8). Catalysed by eukaryotic sulfide quinone oxidoreductase: Sqor (103519581).
* S-Sulfanylglutathione <=> Sulfite. S-Sulfanylglutathione + Oxygen + H2O <=> Glutathione + Sulfite (R08678, EC 1.13.11.18). Catalysed by sulfur dioxygenase: 103520705.
* 1-(5'-Phosphoribosyl)-5-amino-4-imidazolecarboxamide <=> 5-Amino-4-imidazolecarboxyamide. 1-(5'-Phosphoribosyl)-5-amino-4-imidazolecarboxamide + Diphosphate <=> 5-Amino-4-imidazolecarboxyamide + 5-Phospho-alpha-D-ribose 1-diphosphate (R04378, EC 2.4.2.7). Catalysed by adenine phosphoribosyltransferase: 103518999.
* Hypoxanthine <=> Deoxyinosine. Deoxyinosine + Orthophosphate <=> Hypoxanthine + 2-Deoxy-D-ribose 1-phosphate (R02748, EC 2.4.2.1). Catalysed by purine-nucleoside phosphorylase: 103510023.
* IMP <=> GMP. IMP + Ammonia + NADP+ <=> GMP + NADPH + H+ (R01134, EC 1.7.1.7). Catalysed by GMP reductase: 103524521.
* Dimethylallyl diphosphate <=> tRNA containing 6-isopentenyladenosine. Dimethylallyl diphosphate + tRNA adenine <=> Diphosphate + tRNA containing 6-isopentenyladenosine (R01122, EC 2.5.1.75). Catalysed by tRNA dimethylallyltransferase: 103519347, 103519709, 103520143.
* 3-Methyl-2-oxobutanoic acid <=> [Dihydrolipoyllysine-residue (2-methylpropanoyl)transferase] S-(2-methylpropanoyl)dihydrolipoyllysine. 3-Methyl-2-oxobutanoic acid + Enzyme N6-(lipoyl)lysine <=> [Dihydrolipoyllysine-residue (2-methylpropanoyl)transferase] S-(2-methylpropanoyl)dihydrolipoyllysine + CO2 (R01701, EC 1.2.4.4). Catalysed by 2-oxoisovalerate dehydrogenase E1 component subunit alpha: BckdhA; 2-oxoisovalerate dehydrogenase E1 component subunit beta: BckdhB.
* 2-Oxobutanoate <=> 2-(alpha-Hydroxypropyl)thiamine diphosphate. 2-Oxobutanoate + Thiamin diphosphate <=> 2-(alpha-Hydroxypropyl)thiamine diphosphate + CO2 (R10996, EC 1.2.4.4). Catalysed by 2-oxoisovalerate dehydrogenase E1 component subunit alpha: BckdhA; 2-oxoisovalerate dehydrogenase E1 component subunit beta: BckdhB.
* 2-(alpha-Hydroxypropyl)thiamine diphosphate <=> Enzyme N6-(S-propyldihydrolipoyl)lysine. 2-(alpha-Hydroxypropyl)thiamine diphosphate + Enzyme N6-(lipoyl)lysine <=> Enzyme N6-(S-propyldihydrolipoyl)lysine + Thiamin diphosphate (R10997, EC 1.2.4.4). Catalysed by 2-oxoisovalerate dehydrogenase E1 component subunit alpha: BckdhA; 2-oxoisovalerate dehydrogenase E1 component subunit beta: BckdhB.
* (S)-3-Methyl-2-oxopentanoic acid <=> [Dihydrolipoyllysine-residue (2-methylpropanoyl)transferase] S-(2-methylbutanoyl)dihydrolipoyllysine. (S)-3-Methyl-2-oxopentanoic acid + Enzyme N6-(lipoyl)lysine <=> [Dihydrolipoyllysine-residue (2-methylpropanoyl)transferase] S-(2-methylbutanoyl)dihydrolipoyllysine + CO2 (R04225, EC 1.2.4.4). Catalysed by 2-oxoisovalerate dehydrogenase E1 component subunit alpha: BckdhA; 2-oxoisovalerate dehydrogenase E1 component subunit beta: BckdhB.
* (S)-2-Methylbutanoyl-CoA <=> [Dihydrolipoyllysine-residue (2-methylpropanoyl)transferase] S-(2-methylbutanoyl)dihydrolipoyllysine. (S)-2-Methylbutanoyl-CoA + Enzyme N6-(dihydrolipoyl)lysine <=> CoA + [Dihydrolipoyllysine-residue (2-methylpropanoyl)transferase] S-(2-methylbutanoyl)dihydrolipoyllysine (R03174, EC 2.3.1.168). Catalysed by 2-oxoisovalerate dehydrogenase E2 component (dihydrolipoyl transacylase): 103522969.
* D-Fructose <=> D-Fructose 6-phosphate. ATP + D-Fructose <=> ADP + D-Fructose 6-phosphate (R00760, EC 2.7.1.1). Catalysed by hexokinase: 103509493, 103513647, 103515280.
* D-Fructose <=> D-Fructose 1-phosphate. ATP + D-Fructose <=> ADP + D-Fructose 1-phosphate (R00866, EC 2.7.1.3). Catalysed by ketohexokinase: 103506375, 103523340.
* D-Fructose 1-phosphate <=> Glycerone phosphate. D-Fructose 1-phosphate <=> Glycerone phosphate + D-Glyceraldehyde (R02568, EC 4.1.2.13). Catalysed by fructose-bisphosphate aldolase, class I: Ald1, 103518161, 103518844.
* alpha-D-Glucose <=> beta-D-Glucose (R01602, EC 5.1.3.3). Catalysed by aldose 1-epimerase: 103506599, 103506600, 103515412.
* beta-D-Glucose <=> beta-D-Glucose 6-phosphate. ATP + beta-D-Glucose <=> ADP + beta-D-Glucose 6-phosphate (R01600, EC 2.7.1.1). Catalysed by hexokinase: 103509493, 103513647, 103515280.
* CMP <=> Cytidine. CMP + H2O <=> Cytidine + Orthophosphate (R00511, EC 3.1.3.5). Catalysed by 5'-nucleotidase: 103514483, 103516514.
* Cytidine <=> Uridine. Cytidine + H2O <=> Uridine + Ammonia (R01878, EC 3.5.4.5). Catalysed by cytidine deaminase: 103505605.
* Uracil <=> Pseudouridine 5'-phosphate. Uracil + D-Ribose 5-phosphate <=> Pseudouridine 5'-phosphate + H2O (R01055, EC 4.2.1.70). Catalysed by pseudouridylate synthase / pseudouridine kinase: 103522331.
* CMP <=> Cytidine. ATP + Cytidine <=> ADP + CMP (R00513, EC 2.7.1.48). Catalysed by uridine kinase: 103510044.
* CMP <=> Cytidine. UTP + Cytidine <=> UDP + CMP (R00516). Catalysed by uridine kinase: 103510044.
* CMP <=> Cytidine. GTP + Cytidine <=> GDP + CMP (R00517, EC 2.7.1.48). Catalysed by uridine kinase: 103510044.
* CMP <=> Cytidine. dATP + Cytidine <=> dADP + CMP (R01548). Catalysed by uridine kinase: 103510044.
* CMP <=> Cytidine. dGTP + Cytidine <=> dGDP + CMP (R02091). Catalysed by uridine kinase: 103510044.
* CMP <=> Cytidine. dCTP + Cytidine <=> dCDP + CMP (R02371). Catalysed by uridine kinase: 103510044.
* CMP <=> Cytidine. dUTP + Cytidine <=> dUDP + CMP (R02372). Catalysed by uridine kinase: 103510044.
* CDP <=> CMP. ATP + CMP <=> ADP + CDP (R00512, EC 2.7.4.14). Catalysed by UMP-CMP kinase: 103524432; UMP-CMP kinase 2, mitochondrial: 113468535.
* dUDP <=> dUMP. ATP + dUMP <=> ADP + dUDP (R02098, EC 2.7.4.9). Catalysed by dTMP kinase: 103513461.
* dUMP <=> dCMP. dCMP + H2O <=> dUMP + Ammonia (R01663, EC 3.5.4.12). Catalysed by dCMP deaminase: 103517013.
* L-Serine <=> Dehydroalanine. L-Serine <=> Dehydroalanine + H2O (R00590, EC 4.3.1.17). Catalysed by L-serine/L-threonine ammonia-lyase: 103522016.
* L-Serine <=> L-Cysteine. L-Serine + Hydrogen sulfide <=> L-Cysteine + H2O (R00891, EC 4.2.1.22). Catalysed by cystathionine beta-synthase: 103512733.
* L-Serine <=> 5,10-Methylenetetrahydromethanopterin. L-Serine + 5,6,7,8-Tetrahydromethanopterin <=> 5,10-Methylenetetrahydromethanopterin + Glycine + H2O (R09099, EC 2.1.2.1). Catalysed by glycine hydroxymethyltransferase: Shmt.
* UDP-N-acetyl-alpha-D-glucosamine <=> Chitin. UDP-N-acetyl-alpha-D-glucosamine + Chitin <=> UDP + Chitin (R02335, EC 2.4.1.16). Catalysed by chitin synthase: 103517756.
* Chitin <=> N-Acetyl-D-glucosamine. Chitin + H2O <=> N-Acetyl-D-glucosamine + Chitin (R01206, EC 3.2.1.14). Catalysed by chitinase: 103505156, 103505867, 103510725, 113470298.
* Chitin <=> Chitobiose. Chitin + H2O <=> Chitobiose + Chitin (R02334, EC 3.2.1.14). Catalysed by chitinase: 103505156, 103505867, 103510725, 113470298.
* Chitobiose <=> N-Acetyl-D-glucosamine. Chitobiose + H2O <=> 2 N-Acetyl-D-glucosamine (R00022, EC 3.2.1.52). Catalysed by hexosaminidase: 103505152, 103519511, 103519636.
* Uroporphyrinogen I <=> Coproporphyrinogen I. Uroporphyrinogen I <=> Coproporphyrinogen I + 4 CO2 (R04972, EC 4.1.1.37). Catalysed by uroporphyrinogen decarboxylase: 103513590, 103519932.
* Heme <=> Cytochrome c. Cytochrome c <=> Apocytochrome c + Heme (R02480, EC 4.4.1.17). Catalysed by cytochrome c heme-lyase: Cchl (103506703).
* Heme <=> Heme O. Heme + H2O + trans,trans-Farnesyl diphosphate <=> Heme O + Diphosphate (R07411, EC 2.5.1.141). Catalysed by heme o synthase: Cox10 (103506819).
* Heme O <=> Heme A. Heme O + H2O + 2 Acceptor <=> Heme A + 2 Reduced acceptor (R07412, EC 1.17.99.9). Catalysed by heme a synthase: 103513648.
* L-Proline <=> Hydroxyproline. L-Proline + 2-Oxoglutarate + Oxygen <=> Hydroxyproline + Succinate + CO2 (R01252, EC 1.14.11.2). Catalysed by prolyl 4-hydroxylase: PH4alphaEFB (103506858), 103511001, 103519397, 103519398, 103519702.
* Hydroxyproline <=> L-1-Pyrroline-3-hydroxy-5-carboxylate. Hydroxyproline + NAD+ <=> L-1-Pyrroline-3-hydroxy-5-carboxylate + NADH + H+ (R03291, EC 1.5.1.2). Catalysed by pyrroline-5-carboxylate reductase: P5cr, 103519402.
* Hydroxyproline <=> L-1-Pyrroline-3-hydroxy-5-carboxylate. Hydroxyproline + NADP+ <=> L-1-Pyrroline-3-hydroxy-5-carboxylate + NADPH + H+ (R03293, EC 1.5.1.2). Catalysed by pyrroline-5-carboxylate reductase: P5cr, 103519402.
* alpha-D-Ribose 1-phosphate <=> D-Ribose 5-phosphate (R01057, EC 5.4.2.2, 5.4.2.7). Catalysed by phosphoglucomutase: 103520945, 103521979; phosphoglucomutase / phosphopentomutase: 103518473.
* UMP <=> Uridine. UMP + H2O <=> Uridine + Orthophosphate (R00963, EC 3.1.3.5). Catalysed by 5'-nucleotidase: 103514483, 103516514.
* UMP <=> Uridine. UTP + Uridine <=> UDP + UMP (R00967). Catalysed by uridine kinase: 103510044.
* UMP <=> Uridine. GTP + Uridine <=> GDP + UMP (R00968, EC 2.7.1.48). Catalysed by uridine kinase: 103510044.
* UMP <=> Uridine. ITP + Uridine <=> IDP + UMP (R00970). Catalysed by uridine kinase: 103510044.
* UMP <=> Uridine. dGTP + Uridine <=> dGDP + UMP (R01880). Catalysed by uridine kinase: 103510044.
* UMP <=> Uridine. dTTP + Uridine <=> dTDP + UMP (R02097). Catalysed by uridine kinase: 103510044.
* UMP <=> Uridine. dCTP + Uridine <=> dCDP + UMP (R02327). Catalysed by uridine kinase: 103510044.
* UMP <=> Uridine. dUTP + Uridine <=> dUDP + UMP (R02332). Catalysed by uridine kinase: 103510044.
* Riboflavin <=> FMN. FMN + H2O <=> Riboflavin + Orthophosphate (R00548, EC 3.1.3.2). Catalysed by low molecular weight phosphotyrosine protein phosphatase: 103511991, 103512551, 103522367; lysosomal acid phosphatase: 103505300, 103506681, 103512278, 103516061, 103522383.
* Thiamin diphosphate <=> Thiamin monophosphate. Thiamin diphosphate + H2O <=> Thiamin monophosphate + Orthophosphate (R00615, EC 3.6.1.15). Catalysed by nucleoside-triphosphatase: 103521748.
* Thiamin diphosphate <=> Thiamin triphosphate. Thiamin diphosphate + ADP <=> Thiamin triphosphate + AMP (R11319, EC 2.7.4.3). Catalysed by adenylate kinase: 103505531, 103513344, 103514940, 103520645, 103522182, 103523723, 113465435, 113470121.
* 1-Phosphatidyl-D-myo-inositol <=> Inositol 1-phosphate. 1-Phosphatidyl-D-myo-inositol + H2O <=> Inositol 1-phosphate + 1,2-Diacyl-sn-glycerol (R03332, EC 3.1.4.11). Catalysed by phosphatidylinositol phospholipase C, gamma-1: 103520225; phosphatidylinositol phospholipase C, beta: 103508056; phosphatidylinositol phospholipase C, epsilon: 103509757.
* Inositol 1-phosphate <=> myo-Inositol. Inositol 1-phosphate + H2O <=> myo-Inositol + Orthophosphate (R01185, EC 3.1.3.25). Catalysed by myo-inositol-1(or 4)-monophosphatase: 103508140, 103511680, 108253517.
* myo-Inositol + CDP-diacylglycerol <=> 1-Phosphatidyl-D-myo-inositol. CDP-diacylglycerol + myo-Inositol <=> CMP + 1-Phosphatidyl-D-myo-inositol (R01802, EC 2.7.8.11). Catalysed by CDP-diacylglycerol--inositol 3-phosphatidyltransferase: 103515790.
* 1-Phosphatidyl-D-myo-inositol <=> 1-Phosphatidyl-1D-myo-inositol 3-phosphate. ATP + 1-Phosphatidyl-D-myo-inositol <=> ADP + 1-Phosphatidyl-1D-myo-inositol 3-phosphate (R03362, EC 2.7.1.137, 2.7.1.154). Catalysed by phosphatidylinositol 3-kinase: Pi3K59F (103520158); phosphatidylinositol-4-phosphate 3-kinase: 103520162.
* 1-Phosphatidyl-D-myo-inositol <=> 1-Phosphatidyl-1D-myo-inositol 3-phosphate. 1-Phosphatidyl-1D-myo-inositol 3-phosphate + H2O <=> 1-Phosphatidyl-D-myo-inositol + Orthophosphate (R03363, EC 3.1.3.67). Catalysed by phosphatidylinositol-3,4,5-trisphosphate 3-phosphatase and dual-specificity protein phosphatase PTEN: Pten (103524450).
* 1-Phosphatidyl-D-myo-inositol <=> 1-Phosphatidyl-1D-myo-inositol 4-phosphate. 1-Phosphatidyl-1D-myo-inositol 4-phosphate + H2O <=> 1-Phosphatidyl-D-myo-inositol + Orthophosphate (R11680, EC 3.1.3.-). Catalysed by phosphatidylinositol 4-phosphatase: Sac1 (103522605); phosphatidylinositol 4-phosphatase: 113470240.
* 1-Phosphatidyl-1D-myo-inositol 4-phosphate <=> 1-Phosphatidyl-D-myo-inositol 4,5-bisphosphate. 1-Phosphatidyl-D-myo-inositol 4,5-bisphosphate + H2O <=> 1-Phosphatidyl-1D-myo-inositol 4-phosphate + Orthophosphate (R04404, EC 3.1.3.36). Catalysed by inositol polyphosphate 5-phosphatase INPP5B/F: 103514072, 103524938; inositol polyphosphate 5-phosphatase INPP5E: INPP5E (103511918); synaptojanin: Synj (103513056).
* 1-Phosphatidyl-1D-myo-inositol 4-phosphate <=> 1-Phosphatidyl-1D-myo-inositol 3,4-bisphosphate. ATP + 1-Phosphatidyl-1D-myo-inositol 4-phosphate <=> ADP + 1-Phosphatidyl-1D-myo-inositol 3,4-bisphosphate (R05795, EC 2.7.1.154). Catalysed by phosphatidylinositol-4-phosphate 3-kinase: 103520162.
* (GlcN)1 (Ino(acyl)-P)1 (Man)4 (EtN)1 (P)1 <=> (GlcN)1 (Ino(acyl)-P)1 (Man)4 (EtN)2 (P)2. Phosphatidylethanolamine + G00140 <=> 1,2-Diacyl-sn-glycerol + G00141 (R05923, EC 2.7.-.-). Catalysed by GPI ethanolamine phosphate transferase 2/3 subunit F: PIG-F; GPI ethanolamine phosphate transferase 3 subunit O: PIG-O.
* (GlcN)1 (Ino(acyl)-P)1 (Man)4 (EtN)2 (P)2 <=> (GlcN)1 (Ino(acyl)-P)1 (Man)4 (EtN)3 (P)3. Phosphatidylethanolamine + G00141 <=> 1,2-Diacyl-sn-glycerol + G00151 (R05924, EC 2.7.-.-). Catalysed by GPI ethanolamine phosphate transferase 2/3 subunit F: PIG-F; ethanolamine phosphate transferase 2 subunit G: 103521717.
* 2-Polyprenyl-6-methoxy-1,4-benzoquinone <=> 2-Polyprenyl-3-methyl-6-methoxy-1,4-benzoquinone. 2-Polyprenyl-6-methoxy-1,4-benzoquinone + S-Adenosyl-L-methionine <=> 2-Polyprenyl-3-methyl-6-methoxy-1,4-benzoquinone + S-Adenosyl-L-homocysteine (R08774). Catalysed by 2-methoxy-6-polyprenyl-1,4-benzoquinol methylase: 103507768, 103521907.
* L-Homocysteine <=> L-Methionine. S-Methyl-L-methionine + L-Homocysteine <=> 2 L-Methionine (R11063, EC 2.1.1.10). Catalysed by homocysteine S-methyltransferase: 103512502, 103512506, 103512891, 103514429.
* Sucrose <=> D-Glucose + D-Fructose. Sucrose + H2O <=> D-Fructose + D-Glucose (R00801, EC 3.2.1.20). Catalysed by alpha-glucosidase: 103510506, 103518965, 103524894; lysosomal alpha-glucosidase: 103519355.
* alpha,alpha-Trehalose <=> D-Glucose. alpha,alpha-Trehalose + H2O <=> 2 D-Glucose (R00010, EC 3.2.1.28). Catalysed by alpha,alpha-trehalase: 103506462, 103509675, 103511933, 103513948.
* UDP-glucose <=> alpha,alpha'-Trehalose 6-phosphate. UDP-glucose + alpha-D-Glucose 6-phosphate <=> UDP + alpha,alpha'-Trehalose 6-phosphate (R02737, EC 2.4.1.15). Catalysed by trehalose 6-phosphate synthase/phosphatase: Tps1 (103520276), 108251997.
* alpha,alpha'-Trehalose 6-phosphate <=> alpha,alpha-Trehalose. alpha,alpha'-Trehalose 6-phosphate + H2O <=> alpha,alpha-Trehalose + Orthophosphate (R02778, EC 3.1.3.12). Catalysed by trehalose 6-phosphate synthase/phosphatase: Tps1, 108251997.
* UDP-glucuronate <=> D-Glucuronate. UDP-glucuronate + H2O <=> UDP + D-Glucuronate (R08615, EC 2.4.1.17). Catalysed by glucuronosyltransferase: 103505006, 103506546, 103507578, 103508266, 103509448, 103510073, 103510077, 103514349, 103520733, 103521101, 108252374.
* D-Glucuronolactone <=> D-Glucarate. D-Glucuronolactone + NAD+ + 2 H2O <=> D-Glucarate + NADH + H+ (R02957, EC 1.2.1.3). Catalysed by aldehyde dehydrogenase (NAD+): Aldh, 103514281; aldehyde dehydrogenase family 7 member A1: Aldh7A1.
* L-Arabitol <=> L-Arabinose. L-Arabitol + NAD+ <=> L-Arabinose + NADH + H+ (R01758, EC 1.1.1.21). Catalysed by aldehyde reductase: 103524884, 103524897.
* L-Arabitol <=> L-Arabinose. L-Arabitol + NADP+ <=> L-Arabinose + NADPH + H+ (R01759, EC 1.1.1.21). Catalysed by aldehyde reductase: 103524884, 103524897.
* (GlcNAc)3 (Man)3 (Asn)1 <=> (GlcNAc)3 (LFuc)1 (Man)3 (Asn)1. GDP-L-fucose + G00014 <=> GDP + G10770 (R09319, EC 2.4.1.68). Catalysed by glycoprotein 6-alpha-L-fucosyltransferase: 103505054, 103516709.
* (Gal)1 (GlcNAc)3 (LFuc)1 (Man)3 (Asn)1 <=> (Gal)1 (GlcNAc)2 (LFuc)1 (Man)3 (Asn)1. G13057 + H2O <=> N-Acetyl-D-glucosamine + G13058 (R09323, EC 3.2.1.52). Catalysed by hexosaminidase: 103510116, 103517112.
* (GlcNAc)3 (LFuc)1 (Man)3 (Asn)1 <=> (GlcNAc)3 (LFuc)2 (Man)3. GDP-L-fucose + G10770 <=> GDP + G05477 (R11318, EC 2.4.1.214). Catalysed by glycoprotein 3-alpha-L-fucosyltransferase: FucTA (103504944), 103519010.
* (GlcNAc)3 (LFuc)2 (Man)3 <=> (GlcNAc)2 (LFuc)2 (Man)3 (Asn)1. G05477 + H2O <=> G10920 + N-Acetyl-D-glucosamine (R11317, EC 3.2.1.52). Catalysed by beta-hexosaminidase Fdl: 103512791.
* (GlcNAc)4 (Man)3 (Xyl)1 (Asn)1 <=> (GlcNAc)4 (LFuc)1 (Man)3 (Xyl)1 (Asn)1. GDP-L-fucose + G00179 <=> GDP + G13056 (R09318, EC 2.4.1.214). Catalysed by glycoprotein 3-alpha-L-fucosyltransferase: FucTA, 103519010.
* Indole-3-acetaldehyde <=> Indole-3-acetate. Indole-3-acetaldehyde + NAD+ + H2O <=> Indole-3-acetate + NADH + H+ (R02678, EC 1.2.1.3). Catalysed by aldehyde dehydrogenase (NAD+): Aldh, 103514281; aldehyde dehydrogenase family 7 member A1: Aldh7A1.
* 3,4-Dihydroxy-L-phenylalanine <=> 3,4-Dihydroxyphenylacetaldehyde. 3,4-Dihydroxy-L-phenylalanine + Oxygen + H2O <=> 3,4-Dihydroxyphenylacetaldehyde + CO2 + Ammonia + Hydrogen peroxide (R11916, EC 4.1.1.107). Catalysed by 3,4-dihydroxyphenylacetaldehyde synthase: 103513799, 108252376.
* 3,4-Dihydroxyphenylacetaldehyde <=> 3,4-Dihydroxyphenylacetate. 3,4-Dihydroxyphenylacetaldehyde + NAD+ + H2O <=> 3,4-Dihydroxyphenylacetate + NADH + H+ (R03300, EC 1.2.1.5). Catalysed by aldehyde dehydrogenase (NAD(P)+): Aldh-III.
* 3,4-Dihydroxyphenylacetaldehyde <=> 3,4-Dihydroxyphenylacetate. 3,4-Dihydroxyphenylacetaldehyde + NADP+ + H2O <=> 3,4-Dihydroxyphenylacetate + NADPH + H+ (R03302, EC 1.2.1.5). Catalysed by aldehyde dehydrogenase (NAD(P)+): Aldh-III.
* L-Kynurenine <=> 4-(2-Aminophenyl)-2,4-dioxobutanoate. L-Kynurenine + 2-Oxoglutarate <=> 4-(2-Aminophenyl)-2,4-dioxobutanoate + L-Glutamate (R01956, EC 2.6.1.7). Catalysed by kynurenine---oxoglutarate transaminase / cysteine-S-conjugate beta-lyase / glutamine---phenylpyruvate transaminase: 103510911; kynurenine/2-aminoadipate aminotransferase: 103513100.
* 3-Hydroxyanthranilate <=> Cinnavalininate. 2 3-Hydroxyanthranilate + 4 Oxygen <=> Cinnavalininate + 2 Superoxide + 2 Hydrogen peroxide + 2 H+ (R02670, EC 1.11.1.6). Catalysed by catalase: 103512636, 103520653.
* Nicotinate D-ribonucleotide <=> Nicotinate. Nicotinate D-ribonucleotide + Diphosphate + ADP + Orthophosphate <=> Nicotinate + 5-Phospho-alpha-D-ribose 1-diphosphate + ATP + H2O + H+ (R01724, EC 6.3.4.21). Catalysed by nicotinate phosphoribosyltransferase: Naprt (103514020).
* Nicotinate D-ribonucleotide <=> Nicotinate D-ribonucleoside. Nicotinate D-ribonucleotide + H2O <=> Nicotinate D-ribonucleoside + Orthophosphate (R03346, EC 3.1.3.5). Catalysed by 5'-nucleotidase: 103514483, 103516514.
* Nicotinate D-ribonucleoside <=> Nicotinate. Nicotinate D-ribonucleoside + Orthophosphate <=> Nicotinate + alpha-D-Ribose 1-phosphate + H+ (R02295, EC 2.4.2.1). Catalysed by purine-nucleoside phosphorylase: 103510023.
* NAD+ <=> Nicotinamide. NAD+ + H2O <=> Nicotinamide + ADP-ribose (R00102, EC 3.2.2.6). Catalysed by NAD(+) hydrolase SARM1: Sarm (103504912).
* NAD+ <=> NADP+. ATP + NAD+ <=> ADP + NADP+ (R00104, EC 2.7.1.23). Catalysed by NAD+ kinase: 103507804.
* NAD+ <=> Nicotinamide. NAD+ + Histone N6-acetyl-L-lysine + H2O <=> Nicotinamide + Histone-L-lysine + O-Acetyl-ADP-ribose + H+ (R10633, EC 2.3.1.286). Catalysed by NAD-dependent protein deacetylase sirtuin 2: 103509822; NAD-dependent protein deacetylase/lipoamidase sirtuin 4: 103515951, 103517654; NAD-dependent protein deacetylase sirtuin 5: 103508913; NAD-dependent protein deacetylase sirtuin 6: 103506149, 103508869.
* NAD+ <=> Nicotinamide. NAD+ + Protein N6-acetyl-L-lysine + H2O <=> Nicotinamide + Protein lysine + O-Acetyl-ADP-ribose + H+ (R10634, EC 2.3.1.286). Catalysed by NAD-dependent protein deacetylase sirtuin 2: 103509822; NAD-dependent protein deacetylase/lipoamidase sirtuin 4: 103515951, 103517654; NAD-dependent protein deacetylase sirtuin 5: 103508913; NAD-dependent protein deacetylase sirtuin 6: 103506149, 103508869.
* dGDP <=> dGTP. dGTP + Pyruvate <=> dGDP + Phosphoenolpyruvate (R01858, EC 2.7.1.40). Catalysed by pyruvate kinase: 103512225, 103517401, 103517402.
* dGDP <=> dGMP. ATP + dGMP <=> ADP + dGDP (R02090, EC 2.7.4.8). Catalysed by guanylate kinase: 103520184.
* dCDP <=> dCMP. ATP + dCMP <=> ADP + dCDP (R01665, EC 2.7.4.14). Catalysed by UMP-CMP kinase: 103524432; UMP-CMP kinase 2, mitochondrial: 113468535.
* Links Enzyme N6-(lipoyl)lysine + 4-Methyl-2-oxopentanoate and [Dihydrolipoyllysine-residue (2-methylpropanoyl)transferase] S-(3-methylbutanoyl)dihydrolipoyllysine. 4-Methyl-2-oxopentanoate + Enzyme N6-(lipoyl)lysine <=> [Dihydrolipoyllysine-residue (2-methylpropanoyl)transferase] S-(3-methylbutanoyl)dihydrolipoyllysine + CO2 (R01702, EC 1.2.4.4). Catalysed by 2-oxoisovalerate dehydrogenase E1 component subunit alpha: BckdhA; 2-oxoisovalerate dehydrogenase E1 component subunit beta: BckdhB.
* L-Arginine <=> N(omega)-Hydroxyarginine. L-Arginine + Oxygen + NADPH + H+ <=> N(omega)-Hydroxyarginine + NADP+ + H2O (R00558, EC 1.14.13.39). Catalysed by nitric-oxide synthase, brain: 103519178.
* N(omega)-Hydroxyarginine <=> Nitric oxide. NADPH + 2 N(omega)-Hydroxyarginine + 2 Oxygen + H+ <=> NADP+ + 2 Nitric oxide + 2 L-Citrulline + 2 H2O (R00111, EC 1.14.13.39). Catalysed by nitric-oxide synthase, brain: 103519178.
* 4-Aminobutanoate <=> Homocarnosine. Homocarnosine + H2O <=> 4-Aminobutanoate + L-Histidine (R01992, EC 3.4.13.18). Catalysed by cytosolic nonspecific dipeptidase: 103517369, 103517370.
* L-Citrulline <=> L-Arginine. 2 L-Arginine + 4 Oxygen + 3 NADPH + 3 H+ <=> 2 Nitric oxide + 2 L-Citrulline + 3 NADP+ + 4 H2O (R00557, EC 1.14.13.39). Catalysed by nitric-oxide synthase, brain: 103519178.
* Pyridoxal phosphate <=> Pyridoxamine phosphate. Pyridoxamine phosphate + H2O + Oxygen <=> Pyridoxal phosphate + Ammonia + Hydrogen peroxide (R00277, EC 1.4.3.5). Catalysed by pyridoxamine 5'-phosphate oxidase: 103505604, 103510503.
* Pyridoxamine phosphate <=> Pyridoxamine. ATP + Pyridoxamine <=> ADP + Pyridoxamine phosphate (R02493, EC 2.7.1.35). Catalysed by pyridoxine kinase: 103511564.
* D-Gluconic acid <=> D-Glucono-1,5-lactone. D-Glucono-1,5-lactone + H2O <=> D-Gluconic acid (R01519, EC 3.1.1.17). Catalysed by gluconolactonase: 103512145.
* D-Glucono-1,5-lactone <=> D-Glucose. D-Glucose + Quinone <=> D-Glucono-1,5-lactone + Hydroquinone (R00305, EC 1.1.5.9). Catalysed by glucose 1-dehydrogenase (FAD, quinone): 103508295, Gld (103512943).
* Androstenedione <=> 5alpha-Androstane-3,17-dione. 5alpha-Androstane-3,17-dione + NADP+ <=> Androstenedione + NADPH + H+ (R10242, EC 1.3.1.22). Catalysed by 3-oxo-5-alpha-steroid 4-dehydrogenase 3 / polyprenol reductase: 103507725.
* Androsterone <=> Androsterone glucuronide. Androsterone + UDP-glucuronate <=> Androsterone glucuronide + UDP (R02478, EC 2.4.1.17). Catalysed by glucuronosyltransferase: 103505006, 103506546, 103507578, 103508266, 103509448, 103510073, 103510077, 103514349, 103520733, 103521101, 108252374.
* Estrone <=> Estradiol-17beta. Estradiol-17beta + NAD+ <=> Estrone + NADH + H+ (R02352, EC 1.1.1.62). Catalysed by 17beta-estradiol 17-dehydrogenase / very-long-chain 3-oxoacyl-CoA reductase: spidey (103504954); 17beta-estradiol 17-dehydrogenase / 3alpha(17beta)-hydroxysteroid dehydrogenase (NAD+) / 3-oxoacyl-[acyl-carrier protein] reductase alpha subunit: 103517555, 103517556.
* Testosterone <=> Androstenediol. Testosterone + H+ + NADH <=> Androstenediol + NAD+ (R02499, EC 1.1.1.145, 5.3.3.1). Catalysed by 3beta-hydroxy-Delta5-steroid dehydrogenase / steroid Delta-isomerase: 103516518.
* Estriol <=> 16alpha-Hydroxyestrone. Estriol + NAD+ <=> 16alpha-Hydroxyestrone + NADH + H+ (R04681, EC 1.1.1.62). Catalysed by 17beta-estradiol 17-dehydrogenase / very-long-chain 3-oxoacyl-CoA reductase: spidey; 17beta-estradiol 17-dehydrogenase / 3alpha(17beta)-hydroxysteroid dehydrogenase (NAD+) / 3-oxoacyl-[acyl-carrier protein] reductase alpha subunit: 103517555, 103517556.
* Estriol <=> 16alpha-Hydroxyestrone. Estriol + NADP+ <=> 16alpha-Hydroxyestrone + NADPH + H+ (R04682, EC 1.1.1.62). Catalysed by 17beta-estradiol 17-dehydrogenase / very-long-chain 3-oxoacyl-CoA reductase: spidey; 17beta-estradiol 17-dehydrogenase / 3alpha(17beta)-hydroxysteroid dehydrogenase (NAD+) / 3-oxoacyl-[acyl-carrier protein] reductase alpha subunit: 103517555, 103517556.
* Estrone <=> Estradiol-17beta. Estradiol-17beta + NADP+ <=> Estrone + NADPH + H+ (R02353, EC 1.1.1.62). Catalysed by 17beta-estradiol 17-dehydrogenase / very-long-chain 3-oxoacyl-CoA reductase: spidey; 17beta-estradiol 17-dehydrogenase / 3alpha(17beta)-hydroxysteroid dehydrogenase (NAD+) / 3-oxoacyl-[acyl-carrier protein] reductase alpha subunit: 103517555, 103517556.
* Thymine <=> Thymidine. Thymidine + Orthophosphate <=> Thymine + 2-Deoxy-D-ribose 1-phosphate (R01570, EC 2.4.2.4). Catalysed by thymidine phosphorylase: 103506572, 103514877.
* Thymidine <=> dTMP. ATP + Thymidine <=> ADP + dTMP (R01567, EC 2.7.1.21). Catalysed by thymidine kinase: 103509129, 103512546.
* Thymidine <=> dTMP. dTMP + H2O <=> Thymidine + Orthophosphate (R01569, EC 3.1.3.5, 3.1.3.89). Catalysed by 5'-nucleotidase: 103514483, 103516514; 5'-deoxynucleotidase: 103511647.
* HCO3- <=> CO2. HCO3- + H+ <=> CO2 + H2O (R10092, EC 4.2.1.1). Catalysed by carbonic anhydrase: 103512011, CAH1 (103517474), CAH7 (103519635); carbonic anhydrase: CAHbeta (108253693); carbonic anhydrase 4: 103518085, 103524319.
* Maltose <=> D-Glucose. Maltose + H2O <=> 2 D-Glucose (R00028, EC 3.2.1.20). Catalysed by alpha-glucosidase: 103510506, 103518965, 103524894; lysosomal alpha-glucosidase: 103519355.
* 6-Pyruvoyltetrahydropterin <=> 6-Lactoyl-5,6,7,8-tetrahydropterin. 6-Lactoyl-5,6,7,8-tetrahydropterin + NADP+ <=> 6-Pyruvoyltetrahydropterin + NADPH + H+ (R04285, EC 1.1.1.184, 1.1.1.21). Catalysed by aldehyde reductase: 103524884, 103524897; carbonyl reductase 1: 103512831.
* Tetrahydrobiopterin <=> Dihydrobiopterin. Dihydrobiopterin + NADH + H+ <=> Tetrahydrobiopterin + NAD+ (R01793, EC 1.5.1.34). Catalysed by dihydropteridine reductase: 103508335, 103521770, 103521771.
* 7,8-Dihydrobiopterin <=> Sepiapterin. 7,8-Dihydrobiopterin + NADP+ <=> Sepiapterin + NADPH + H+ (R02975, EC 1.1.1.184). Catalysed by carbonyl reductase 1: 103512831.
* Tetrahydrobiopterin <=> Dihydrobiopterin. Dihydrobiopterin + NADPH + H+ <=> Tetrahydrobiopterin + NADP+ (R01794, EC 1.5.1.34). Catalysed by dihydropteridine reductase: 103508335, 103521770, 103521771.
* Tetrahydrobiopterin <=> 4a-Hydroxytetrahydrobiopterin. L-Phenylalanine + Tetrahydrobiopterin + Oxygen <=> L-Tyrosine + 4a-Hydroxytetrahydrobiopterin (R07211, EC 1.14.16.1). Catalysed by phenylalanine-4-hydroxylase: 103524631, 103524632.
* 4a-Hydroxytetrahydrobiopterin <=> Dihydrobiopterin. 4a-Hydroxytetrahydrobiopterin <=> Dihydrobiopterin + H2O (R04734, EC 4.2.1.96). Catalysed by 4a-hydroxytetrahydrobiopterin dehydratase: Pcd (103505248).
* Tetrahydrobiopterin <=> 4a-Hydroxytetrahydrobiopterin. L-Tyrosine + Tetrahydrobiopterin + Oxygen <=> 3,4-Dihydroxy-L-phenylalanine + 4a-Hydroxytetrahydrobiopterin (R07212, EC 1.14.16.2). Catalysed by tyrosine 3-monooxygenase: ple, 103521760.
* Tetrahydrobiopterin <=> 4a-Hydroxytetrahydrobiopterin. L-Tryptophan + Tetrahydrobiopterin + Oxygen <=> 5-Hydroxy-L-tryptophan + 4a-Hydroxytetrahydrobiopterin (R07213, EC 1.14.16.4). Catalysed by tryptophan 5-monooxygenase: 113470334.
* Tetrahydrobiopterin <=> 6-(1'-Hydroxy-2'-oxopropyl)-tetrahydropterin. Tetrahydrobiopterin + NADP+ <=> 6-(1'-Hydroxy-2'-oxopropyl)-tetrahydropterin + NADPH + H+ (R11764, EC 1.1.1.21). Catalysed by aldehyde reductase: 103524884, 103524897.
* Tetrahydrobiopterin <=> 7,8-Dihydrobiopterin. Tetrahydrobiopterin + NADP+ <=> 7,8-Dihydrobiopterin + NADPH + H+ (R11765, EC 1.5.1.3). Catalysed by dihydrofolate reductase: Dhfr.
* N-Acetylneuraminate <=> N-Acetyl-D-mannosamine. N-Acetylneuraminate <=> N-Acetyl-D-mannosamine + Pyruvate (R01811, EC 4.1.3.3). Catalysed by N-acetylneuraminate lyase: 103517462.
* Very-long-chain acyl-CoA <=> Very-long-chain trans-2,3-dehydroacyl-CoA. Very-long-chain acyl-CoA + NADP+ <=> Very-long-chain trans-2,3-dehydroacyl-CoA + NADPH + H+ (R10828, EC 1.3.1.93). Catalysed by very-long-chain enoyl-CoA reductase: Sc2 (103515585).
* Sphinganine 1-phosphate <=> Ethanolamine phosphate. Sphinganine 1-phosphate <=> Ethanolamine phosphate + Hexadecanal (R02464, EC 4.1.2.27). Catalysed by sphinganine-1-phosphate aldolase: Sply.
* Ethanolamine phosphate <=> Acetaldehyde. Ethanolamine phosphate + H2O <=> Acetaldehyde + Ammonia + Orthophosphate (R00748, EC 4.2.3.2). Catalysed by ethanolamine-phosphate phospho-lyase: 103515527.
* Sphinganine <=> Dihydroceramide. Dihydroceramide + H2O <=> Fatty acid + Sphinganine (R06518, EC 3.5.1.23). Catalysed by dihydroceramidase: 103504869, 103515242; acid ceramidase: 103518434; neutral ceramidase: 103508561.
* Sphinganine <=> Sphinganine 1-phosphate. Sphinganine 1-phosphate + H2O <=> Sphinganine + Orthophosphate (R06520, EC 3.1.3.4). Catalysed by phospholipid phosphatase: 103508256, 103509045, 103518136, 103518138; sphingosine-1-phosphate phosphotase 2: 103515774.
* Phytosphingosine <=> Phytoceramide. Phytoceramide + H2O <=> Fatty acid + Phytosphingosine (R06528, EC 3.5.1.23). Catalysed by acid ceramidase: 103518434; neutral ceramidase: 103508561.
* Sphingosine <=> Sphingosine 1-phosphate. Sphingosine 1-phosphate + H2O <=> Sphingosine + Orthophosphate (R06521, EC 3.1.3.4). Catalysed by phospholipid phosphatase: 103508256, 103509045, 103518136, 103518138; sphingosine-1-phosphate phosphotase 2: 103515774.
* N-Acylsphingosine <=> Glucosylceramide. Glucosylceramide + H2O <=> D-Glucose + N-Acylsphingosine (R01498, EC 3.2.1.45). Catalysed by glucosylceramidase: 103524288, 108254543.
* N-Acylsphingosine <=> Sphingomyelin. Sphingomyelin + H2O <=> N-Acylsphingosine + Choline phosphate (R02541, EC 3.1.4.12). Catalysed by sphingomyelin phosphodiesterase: 103519045; sphingomyelin phosphodiesterase 2: nSMase (103511859).
* N-Acylsphingosine <=> Ceramide 1-phosphate. Ceramide 1-phosphate + H2O <=> N-Acylsphingosine + Orthophosphate (R06522, EC 3.1.3.4). Catalysed by phospholipid phosphatase: 103508256, 103509045, 103518136, 103518138; sphingosine-1-phosphate phosphotase 2: 103515774.
